One subsystem of m9-EX_glc__D_e10.0-EX_gly_e3.33Context_Model (extrevaro/e-merlin), a genome-scale metabolic model of Escherichia coli str. K-12 substr. MG1655: 10 reactions and 12 genes.
The model file names no subsystems; reactions are grouped by the subsystem or pathway that their identifiers have in BiGG, VMH, KEGG or MetaCyc, so a group may be only a fragment of its pathway.

- N-Methyltryptophan + H2O + O2 -> Formaldehyde + Hydrogen peroxide + L-Tryptophan in the cytosol. N-methyltryptophan oxidase (EC 1.5.3.2), encoded by solA.
- 3-Phospho-D-glycerate + Nicotinamide adenine dinucleotide -> 3-Phosphohydroxypyruvate + H+ + Nicotinamide adenine dinucleotide - reduced in the cytosol. Phosphoglycerate dehydrogenase (EC 1.1.1.95), encoded by serA.
- 3-Phosphohydroxypyruvate + L-Glutamate -> 2-Oxoglutarate + O-Phospho-L-serine in the cytosol. Phosphoserine transaminase (EC 2.6.1.52), encoded by serC.
- H2O + O-Phospho-L-serine -> Phosphate + L-Serine in the cytosol. Phosphoserine phosphatase (L-serine) (EC 3.1.3.3), encoded by serB.
- L-Serine + 5,6,7,8-Tetrahydrofolate <-> Glycine + H2O + 5,10-Methylenetetrahydrofolate in the cytosol. Glycine hydroxymethyltransferase, reversible (EC 2.1.2.1), encoded by glyA.
- Acetyl-CoA + Glycine <-> L-2-Amino-3-oxobutanoate + Coenzyme A in the cytosol. Glycine C-acetyltransferase (EC 2.3.1.29, 2.3.1.37), encoded by kbl.
- L-Serine -> Ammonium + Pyruvate in the cytosol. L-serine deaminase (EC 4.3.1.15, 4.3.1.17, 4.3.1.19), encoded by sdaA or sdaB or tnaA or tdcG.
- H2O + O2 + Sarcosine C3H7NO2 -> Formaldehyde + Glycine + Hydrogen peroxide in the cytosol. Sarcosine oxidase (EC 1.5.3.1), encoded by solA.
- D-Serine -> Ammonium + Pyruvate in the cytosol. D-serine deaminase (EC 4.3.1.18), encoded by dsdA.
- Nicotinamide adenine dinucleotide + L-Threonine -> L-2-Amino-3-oxobutanoate + H+ + Nicotinamide adenine dinucleotide - reduced in the cytosol. L-threonine dehydrogenase (EC 1.1.1.103), encoded by tdh.

Genes: glyA, kbl, solA, serA, serC, serB, dsdA, sdaA, sdaB, tnaA, tdcG, tdh

Subsystem: Glycine and Serine Metabolism